Nucleotide metabolism - Azospirillum baldaniorum Sp245
KEGG pathway abs01232
Organism: Azospirillum baldaniorum Sp245 (Prokaryotes > Bacteria > Alphaproteobacteria > Azospirillum)
Projected from a reference pathway through KEGG orthologs, so not all of it need apply to this organism.
Class: Pathway map

[Deoxyribonucleotide biosynthesis, ADP/GDP/CDP/UDP => dATP/dGTP/dCTP/dUTP (module M00053, complete in this genome)]
1. ADP => dADP. dADP + Thioredoxin disulfide + H2O <=> Thioredoxin + ADP (R02017, EC 1.17.4.1). Catalysed by ribonucleoside-diphosphate reductase alpha chain: nrdJ1 (AZOBR_70028), nrdJ2 (AZOBR_p1130039), nrdA (AZOBR_p270026); ribonucleoside-diphosphate reductase beta chain: nrdB (AZOBR_p270027).
2. dADP <=> dATP. ATP + dADP <=> ADP + dATP (R01137, EC 2.7.4.6). Catalysed by nucleoside-diphosphate kinase: ndk (AZOBR_p130163).
3. New starting compound: GDP => dGDP. dGDP + Thioredoxin disulfide + H2O <=> GDP + Thioredoxin (R02019, EC 1.17.4.1). Catalysed by ribonucleoside-diphosphate reductase alpha chain: nrdJ1, nrdJ2, nrdA; ribonucleoside-diphosphate reductase beta chain: nrdB.
4. dGDP <=> dGTP. ATP + dGDP <=> ADP + dGTP (R01857, EC 2.7.4.6). Catalysed by nucleoside-diphosphate kinase: ndk.
5. New starting compound: CDP => dCDP. dCDP + Thioredoxin disulfide + H2O <=> Thioredoxin + CDP (R02024, EC 1.17.4.1). Catalysed by ribonucleoside-diphosphate reductase alpha chain: nrdJ1, nrdJ2, nrdA; ribonucleoside-diphosphate reductase beta chain: nrdB.
6. dCDP <=> dCTP. ATP + dCDP <=> ADP + dCTP (R02326, EC 2.7.4.6). Catalysed by nucleoside-diphosphate kinase: ndk.
7. New starting compound: UDP <=> dUDP. dUDP + Thioredoxin disulfide + H2O <=> Thioredoxin + UDP (R02018, EC 1.17.4.1). Catalysed by ribonucleoside-diphosphate reductase alpha chain: nrdJ1, nrdJ2, nrdA; ribonucleoside-diphosphate reductase beta chain: nrdB.
8. dUDP <=> dUTP. ATP + dUDP <=> ADP + dUTP (R02331, EC 2.7.4.6). Catalysed by nucleoside-diphosphate kinase: ndk.

[Pyrimidine deoxyribonucleotide biosynthesis, UDP => dTTP (module M00938, complete in this genome)]
1. UDP <=> dUDP. Reaction R02018 (nrdJ1, nrdJ2, nrdA, nrdB), as in step 7 of module M00053.
2. dUDP <=> dUTP. Reaction R02331 (ndk), as in step 8 of module M00053.
3. dUTP => dUMP. dUTP + H2O <=> dUMP + Diphosphate (R02100, EC 3.6.1.23). Catalysed by dUTP diphosphatase: dut (AZOBR_10234).
4. dUMP => dTMP. 5,10-Methylenetetrahydrofolate + dUMP + NADPH + H+ <=> Tetrahydrofolate + dTMP + NADP+ (R06613, EC 2.1.1.148). Catalysed by thymidylate synthase (FAD): thyX (AZOBR_100091).
5. dTMP => dTDP. ATP + dTMP <=> ADP + dTDP (R02094, EC 2.7.4.9). Catalysed by dTMP kinase: tmk (AZOBR_130003).
6. dTDP <=> dTTP. ATP + dTDP <=> ADP + dTTP (R02093, EC 2.7.4.6). Catalysed by nucleoside-diphosphate kinase: ndk.

[Guanine ribonucleotide biosynthesis, IMP => GDP,GTP (module M00050, complete in this genome)]
1. IMP => Xanthosine 5'-phosphate. IMP + NAD+ + H2O <=> Xanthosine 5'-phosphate + NADH + H+ (R01130, EC 1.1.1.205). Catalysed by IMP dehydrogenase: guaB (AZOBR_p130122).
2. Xanthosine 5'-phosphate => GMP. ATP + Xanthosine 5'-phosphate + Ammonia <=> AMP + Diphosphate + GMP (R01230, EC 6.3.5.2). Catalysed by GMP synthase (glutamine-hydrolysing): AZOBR_120012, AZOBR_p1130036, guaA (AZOBR_p130108). Alternatively: ATP + Xanthosine 5'-phosphate + L-Glutamine + H2O <=> AMP + Diphosphate + GMP + L-Glutamate (R01231, EC 6.3.5.2). Catalysed by GMP synthase (glutamine-hydrolysing): AZOBR_120012, AZOBR_p1130036, guaA.
3. GMP <=> GDP. ATP + GMP <=> ADP + GDP (R00332, EC 2.7.4.8). Catalysed by guanylate kinase: gmk (AZOBR_p130170).
4. GDP <=> GTP. ATP + GDP <=> ADP + GTP (R00330, EC 2.7.4.6). Catalysed by nucleoside-diphosphate kinase: ndk.

[Pyrimidine ribonucleotide biosynthesis, UMP => UDP/UTP,CDP/CTP (module M00052, complete in this genome)]
1. UMP <=> UDP. ATP + UMP <=> ADP + UDP (R00158, EC 2.7.4.22). Catalysed by uridylate kinase: pyrH (AZOBR_100277).
2. UDP <=> UTP. ATP + UDP <=> ADP + UTP (R00156, EC 2.7.4.6). Catalysed by nucleoside-diphosphate kinase: ndk.
3. UTP => CTP. ATP + UTP + Ammonia <=> ADP + Orthophosphate + CTP (R00571, EC 6.3.4.2). Catalysed by CTP synthase: pyrG (AZOBR_100316). Alternatively: ATP + UTP + L-Glutamine + H2O <=> ADP + Orthophosphate + CTP + L-Glutamate (R00573, EC 6.3.4.2). Catalysed by CTP synthase: pyrG.
4. CTP <=> CDP. ATP + CDP <=> ADP + CTP (R00570, EC 2.7.4.6). Catalysed by nucleoside-diphosphate kinase: ndk.

[Adenine ribonucleotide degradation, AMP => Urate (module M00958, complete in this genome)]
1. AMP => IMP. Reaction R00181. No gene is listed for this step.
2. IMP => Inosine. IMP + H2O <=> Inosine + Orthophosphate (R01126, EC 3.1.3.5). Catalysed by 5'-nucleotidase: AZOBR_p140049; 5'/3'-nucleotidase: surE (AZOBR_p120103); 5'-nucleotidase / UDP-sugar diphosphatase: AZOBR_p1110100.
3. From the substrate of step 1: AMP => Adenosine. AMP + H2O <=> Adenosine + Orthophosphate (R00183, EC 3.1.3.5). Catalysed by 5'-nucleotidase: AZOBR_p140049; 5'/3'-nucleotidase: surE; 5'-nucleotidase / UDP-sugar diphosphatase: AZOBR_p1110100.
4. Adenosine => Inosine. Adenosine + H2O <=> Inosine + Ammonia (R01560, EC 3.5.4.4). Catalysed by purine-nucleoside/S-methyl-5'-thioadenosine phosphorylase / adenosine deaminase: conserved protein of unknown function (AZOBR_p440149).
5. Inosine <=> Hypoxanthine. Inosine + Orthophosphate <=> Hypoxanthine + alpha-D-Ribose 1-phosphate (R01863, EC 2.4.2.1). Catalysed by purine-nucleoside phosphorylase: xapA (AZOBR_100129); purine-nucleoside/S-methyl-5'-thioadenosine phosphorylase / adenosine deaminase: conserved protein of unknown function.
6. Hypoxanthine => Xanthine. Hypoxanthine + NAD+ + H2O <=> Xanthine + NADH + H+ (R01768, EC 1.17.1.4). Catalysed by xanthine dehydrogenase YagR molybdenum-binding subunit: AZOBR_p150088, AZOBR_p310327; xanthine dehydrogenase YagS FAD-binding subunit: AZOBR_p1130173, AZOBR_p150089, AZOBR_p310328; xanthine dehydrogenase small subunit: AZOBR_110028; xanthine dehydrogenase large subunit: AZOBR_110029; xanthine dehydrogenase YagT iron-sulfur-binding subunit: AZOBR_p1130174, AZOBR_p150090, yagT (AZOBR_p310329).
7. Xanthine => Urate. Xanthine + NAD+ + H2O <=> Urate + NADH + H+ (R02103, EC 1.17.1.4). Catalysed by xanthine dehydrogenase YagR molybdenum-binding subunit: AZOBR_p150088, AZOBR_p310327; xanthine dehydrogenase YagS FAD-binding subunit: AZOBR_p1130173, AZOBR_p150089, AZOBR_p310328; xanthine dehydrogenase small subunit: AZOBR_110028; xanthine dehydrogenase large subunit: AZOBR_110029; xanthine dehydrogenase YagT iron-sulfur-binding subunit: AZOBR_p1130174, AZOBR_p150090, yagT.

[Adenine ribonucleotide biosynthesis, IMP => ADP,ATP (module M00049, complete in this genome)]
1. IMP => N6-(1,2-Dicarboxyethyl)-AMP. GTP + IMP + L-Aspartate <=> GDP + Orthophosphate + N6-(1,2-Dicarboxyethyl)-AMP (R01135, EC 6.3.4.4). Catalysed by adenylosuccinate synthase: purA (AZOBR_150079).
2. N6-(1,2-Dicarboxyethyl)-AMP => AMP. N6-(1,2-Dicarboxyethyl)-AMP <=> Fumarate + AMP (R01083, EC 4.3.2.2). Catalysed by adenylosuccinate lyase: purB (AZOBR_40390).
3. AMP <=> ADP. ATP + AMP <=> 2 ADP (R00127, EC 2.7.4.3). Catalysed by adenylate kinase: adk (AZOBR_150234).
4. ADP <=> ATP. ATP + NDP <=> ADP + Nucleoside triphosphate (R00331, EC 2.7.4.6). Catalysed by nucleoside-diphosphate kinase: ndk.

[Guanine ribonucleotide degradation, GMP => Urate (module M00959, complete in this genome)]
1. GMP => Guanosine. GMP + H2O <=> Guanosine + Orthophosphate (R01227, EC 3.1.3.5). Catalysed by 5'-nucleotidase: AZOBR_p140049; 5'/3'-nucleotidase: surE; 5'-nucleotidase / UDP-sugar diphosphatase: AZOBR_p1110100.
2. Guanosine <=> Guanine. Guanosine + Orthophosphate <=> Guanine + alpha-D-Ribose 1-phosphate (R02147, EC 2.4.2.1). Catalysed by purine-nucleoside phosphorylase: xapA; purine-nucleoside/S-methyl-5'-thioadenosine phosphorylase / adenosine deaminase: conserved protein of unknown function.
3. Guanine => Xanthine. Guanine + H2O <=> Xanthine + Ammonia (R01676, EC 3.5.4.3). Catalysed by guanine deaminase: guaD (AZOBR_70035).
4. Xanthine => Urate. Reaction R02103 (AZOBR_p150088, AZOBR_p310327, AZOBR_p1130173, AZOBR_p150089, AZOBR_p310328, AZOBR_110028, AZOBR_110029, AZOBR_p1130174, AZOBR_p150090, yagT), as in step 7 of module M00958.

[Further reactions]
- AMP => Adenine. AMP + H2O <=> Adenine + D-Ribose 5-phosphate (R00182, EC 3.2.2.4). Catalysed by AMP nucleosidase: amn (AZOBR_200189).
- Adenine <=> AMP. AMP + Diphosphate <=> Adenine + 5-Phospho-alpha-D-ribose 1-diphosphate (R00190, EC 2.4.2.7). Catalysed by adenine phosphoribosyltransferase: AZOBR_p1160017.
- Adenine => Hypoxanthine. Adenine + H2O <=> Hypoxanthine + Ammonia (R01244, EC 3.5.4.2). Catalysed by adenine deaminase: ade (AZOBR_p1130151).
- GMP => IMP. IMP + Ammonia + NADP+ <=> GMP + NADPH + H+ (R01134, EC 1.7.1.7). Catalysed by GMP reductase: guaC (AZOBR_p1100103).
- dGTP => Deoxyguanosine. dGTP + H2O <=> Deoxyguanosine + Triphosphate (R01856, EC 3.1.5.1). Catalysed by dGTPase: AZOBR_p120119.
- dGMP => Deoxyguanosine. dGMP + H2O <=> Deoxyguanosine + Orthophosphate (R01968, EC 3.1.3.5, 3.1.3.89). Catalysed by 5'-nucleotidase: AZOBR_p140049; 5'/3'-nucleotidase: surE; 5'-nucleotidase: AZOBR_p140099; 5'-nucleotidase / UDP-sugar diphosphatase: AZOBR_p1110100.
- Deoxyguanosine <=> Guanine. Deoxyguanosine + Orthophosphate <=> Guanine + 2-Deoxy-D-ribose 1-phosphate (R01969, EC 2.4.2.1). Catalysed by purine-nucleoside phosphorylase: xapA.
- Guanine => GMP. GMP + Diphosphate <=> Guanine + 5-Phospho-alpha-D-ribose 1-diphosphate (R01229, EC 2.4.2.22). Catalysed by xanthine phosphoribosyltransferase: gpt (AZOBR_10514).
- dGMP <=> dGDP. ATP + dGMP <=> ADP + dGDP (R02090, EC 2.7.4.8). Catalysed by guanylate kinase: gmk.
- Cytosine => Uracil. Cytosine + H2O <=> Uracil + Ammonia (R00974, EC 3.5.4.1). Catalysed by cytosine/creatinine deaminase: AZOBR_p1140093, codA (AZOBR_p470020).
- Uracil => UMP. UMP + Diphosphate <=> Uracil + 5-Phospho-alpha-D-ribose 1-diphosphate (R00966, EC 2.4.2.9). Catalysed by uracil phosphoribosyltransferase: upp (AZOBR_40103), AZOBR_p470015.
- UMP => Uridine. UMP + H2O <=> Uridine + Orthophosphate (R00963, EC 3.1.3.5). Catalysed by 5'-nucleotidase: AZOBR_p140049; 5'/3'-nucleotidase: surE; 5'-nucleotidase / UDP-sugar diphosphatase: AZOBR_p1110100.
- CMP => Cytidine. CMP + H2O <=> Cytidine + Orthophosphate (R00511, EC 3.1.3.5). Catalysed by 5'-nucleotidase: AZOBR_p140049; 5'/3'-nucleotidase: surE; 5'-nucleotidase / UDP-sugar diphosphatase: AZOBR_p1110100.
- CMP <=> CDP. ATP + CMP <=> ADP + CDP (R00512, EC 2.7.4.25). Catalysed by CMP/dCMP kinase: cmk (AZOBR_40091).
- Cytidine => Uridine. Cytidine + H2O <=> Uridine + Ammonia (R01878, EC 3.5.4.5). Catalysed by cytidine deaminase: cdd (AZOBR_100128).
- dUMP => dUDP. ATP + dUMP <=> ADP + dUDP (R02098, EC 2.7.4.9). Catalysed by dTMP kinase: tmk.
- dUMP => Deoxyuridine. dUMP + H2O <=> Deoxyuridine + Orthophosphate (R02102, EC 3.1.3.5, 3.1.3.89). Catalysed by 5'-nucleotidase: AZOBR_p140049; 5'/3'-nucleotidase: surE; 5'-nucleotidase: AZOBR_p140099; 5'-nucleotidase / UDP-sugar diphosphatase: AZOBR_p1110100.
- dCMP => Deoxycytidine. dCMP + H2O <=> Deoxycytidine + Orthophosphate (R01664, EC 3.1.3.5, 3.1.3.89). Catalysed by 5'-nucleotidase: AZOBR_p140049; 5'/3'-nucleotidase: surE; 5'-nucleotidase: AZOBR_p140099; 5'-nucleotidase / UDP-sugar diphosphatase: AZOBR_p1110100.
- dCMP <=> dCDP. ATP + dCMP <=> ADP + dCDP (R01665, EC 2.7.4.25). Catalysed by CMP/dCMP kinase: cmk.
- Deoxycytidine => Deoxyuridine. Deoxycytidine + H2O <=> Deoxyuridine + Ammonia (R02485, EC 3.5.4.5). Catalysed by cytidine deaminase: cdd.
- dCTP => dUTP. dCTP + H2O <=> dUTP + Ammonia (R02325, EC 3.5.4.13). Catalysed by dCTP deaminase: dcd (AZOBR_p130010).
- dTMP => Thymidine. dTMP + H2O <=> Thymidine + Orthophosphate (R01569, EC 3.1.3.5, 3.1.3.89). Catalysed by 5'-nucleotidase: AZOBR_p140049; 5'/3'-nucleotidase: surE; 5'-nucleotidase: AZOBR_p140099; 5'-nucleotidase / UDP-sugar diphosphatase: AZOBR_p1110100.
- dTTP => dTMP. dTTP + H2O <=> dTMP + Diphosphate (R11323, EC 3.6.1.9, 3.6.1.-). Catalysed by nucleoside triphosphate diphosphatase: mazG (AZOBR_p110027); nucleoside triphosphate pyrophosphatase: AZOBR_10391, AZOBR_p1120027.
- Adenosine <=> Adenine. Adenosine + Orthophosphate <=> Adenine + alpha-D-Ribose 1-phosphate (R01561, EC 2.4.2.1). Catalysed by purine-nucleoside phosphorylase: xapA; purine-nucleoside/S-methyl-5'-thioadenosine phosphorylase / adenosine deaminase: conserved protein of unknown function.
- Xanthine => Xanthosine 5'-phosphate. Xanthosine 5'-phosphate + Diphosphate <=> Xanthine + 5-Phospho-alpha-D-ribose 1-diphosphate (R02142, EC 2.4.2.22). Catalysed by xanthine phosphoribosyltransferase: gpt.
- Xanthosine 5'-phosphate => Xanthosine. Xanthosine 5'-phosphate + H2O <=> Xanthosine + Orthophosphate (R02719, EC 3.1.3.5). Catalysed by 5'-nucleotidase: AZOBR_p140049; 5'/3'-nucleotidase: surE; 5'-nucleotidase / UDP-sugar diphosphatase: AZOBR_p1110100.
- Xanthosine <=> Xanthine. Xanthosine + Orthophosphate <=> Xanthine + alpha-D-Ribose 1-phosphate (R02297, EC 2.4.2.1). Catalysed by purine-nucleoside phosphorylase: xapA.
- ATP => AMP. ATP + H2O <=> AMP + Diphosphate (R00087, EC 3.6.1.9). Catalysed by nucleoside triphosphate diphosphatase: mazG.
- GTP => GMP. GTP + H2O <=> GMP + Diphosphate (R00426, EC 3.6.1.9). Catalysed by nucleoside triphosphate diphosphatase: mazG.
- UTP => UMP. UTP + H2O <=> UMP + Diphosphate (R00662, EC 3.6.1.9, 3.6.1.-). Catalysed by nucleoside triphosphate diphosphatase: mazG; nucleoside triphosphate pyrophosphatase: AZOBR_10391, AZOBR_p1120027.
- CTP => CMP. CTP + H2O <=> CMP + Diphosphate (R00515, EC 3.6.1.9, 3.6.1.-). Catalysed by nucleoside triphosphate diphosphatase: mazG; nucleoside triphosphate pyrophosphatase: AZOBR_10391, AZOBR_p1120027.
- XTP => Xanthosine 5'-phosphate. XTP + H2O <=> Xanthosine 5'-phosphate + Diphosphate (R02720, EC 3.6.1.66). Catalysed by XTP/dITP diphosphohydrolase: AZOBR_10485.
- dIDP <=> dITP. ATP + dIDP <=> ADP + dITP (R03530, EC 2.7.4.6). Catalysed by nucleoside-diphosphate kinase: ndk.
- dITP => 2'-Deoxyinosine 5'-phosphate. dITP + H2O <=> 2'-Deoxyinosine 5'-phosphate + Diphosphate (R03531, EC 3.6.1.66). Catalysed by XTP/dITP diphosphohydrolase: AZOBR_10485.
- 2'-Deoxyinosine 5'-phosphate => Deoxyinosine. 2'-Deoxyinosine 5'-phosphate + H2O <=> Deoxyinosine + Orthophosphate (R12958, EC 3.1.3.5, 3.1.3.89). Catalysed by 5'-nucleotidase: AZOBR_p140049; 5'/3'-nucleotidase: surE; 5'-nucleotidase: AZOBR_p140099; 5'-nucleotidase / UDP-sugar diphosphatase: AZOBR_p1110100.
- Deoxyinosine <=> Hypoxanthine. Deoxyinosine + Orthophosphate <=> Hypoxanthine + 2-Deoxy-D-ribose 1-phosphate (R02748, EC 2.4.2.1). Catalysed by purine-nucleoside phosphorylase: xapA.
- IDP <=> ITP. ATP + IDP <=> ADP + ITP (R00722, EC 2.7.4.6). Catalysed by nucleoside-diphosphate kinase: ndk.
- dAMP <=> dADP. ATP + dAMP <=> ADP + dADP (R01547, EC 2.7.4.3). Catalysed by adenylate kinase: adk.
- dAMP => Deoxyadenosine. dAMP + H2O <=> Deoxyadenosine + Orthophosphate (R02088, EC 3.1.3.5, 3.1.3.89). Catalysed by 5'-nucleotidase: AZOBR_p140049; 5'/3'-nucleotidase: surE; 5'-nucleotidase: AZOBR_p140099; 5'-nucleotidase / UDP-sugar diphosphatase: AZOBR_p1110100.
- Deoxyadenosine <=> Adenine. Deoxyadenosine + Orthophosphate <=> Adenine + 2-Deoxy-D-ribose 1-phosphate (R02557, EC 2.4.2.1). Catalysed by purine-nucleoside phosphorylase: xapA.

[Modules complete in this genome]
- Adenine ribonucleotide biosynthesis, IMP => ADP,ATP (M00049)
- Guanine ribonucleotide biosynthesis, IMP => GDP,GTP (M00050)
- Pyrimidine ribonucleotide biosynthesis, UMP => UDP/UTP,CDP/CTP (M00052)
- Deoxyribonucleotide biosynthesis, ADP/GDP/CDP/UDP => dATP/dGTP/dCTP/dUTP (M00053)
- Pyrimidine deoxyribonucleotide biosynthesis, UDP => dTTP (M00938)
- Guanine ribonucleotide degradation, GMP => Urate (M00959)
- Adenine ribonucleotide degradation, AMP => Urate (M00958)
